Glycolysis / Gluconeogenesis in an organism or community that the file does not name
Subsystem of Model Exported from COBRA Toolbox (emilpaulitz/PCM), a genome-scale metabolic model of an organism or community that the file does not name. It holds 22 reactions and 12 genes.

1. rxn00544 (R00755), EC 4.1.1.1
   ThPP, Thiamine pyrophosphate + Acetaldehyde + 0.448082 prot_standard → 2-(alpha-Hydroxyethyl)thiamine diphosphate  (chloroplast)
   Note: Evidence and GPR from Uniprot or BRENDA

2. Pyr kinase (PyrK_h_EXP_1), EC 2.7.1.40
   Adenosine 5-diphosphate + Phosphoenolpyruvate + H+, proton + 0.00453322 prot_G00299 + 0.00474052 prot_G00788 → Adenosine 5-triphosphate + Pyruvate  (chloroplast)
   Genes: ATJea_1G38950 and ATJea_3G32150

3. ATP:pyruvate,water phosphotransferase (R00199), EC 2.7.9.2
   H2O, water + Adenosine 5-triphosphate + Pyruvate + 0.448082 prot_standard → Adenosine 5-monophosphate + Orthophosphate + Phosphoenolpyruvate + 2 H+, proton  (chloroplast)
   Note: Evidence and GPR from Uniprot or BRENDA

4. Pyr kinase (PyrK_h_EXP_2), EC 2.7.1.40
   Adenosine 5-diphosphate + Phosphoenolpyruvate + H+, proton + 0.00474052 prot_G00788 + 0.00459929 prot_G01337 → Adenosine 5-triphosphate + Pyruvate  (chloroplast)
   Genes: ATJea_3G32150 and ATJea_5G51780

5. ATP:D-fructose-6-phosphate 1-phosphotransferase (R00756_EXP_1), EC 2.7.1.11
   Adenosine 5-triphosphate + H+, proton + D-Fructose 6-phosphate + 0.446301 prot_G00490 → Adenosine 5-diphosphate + Fructose 1,6-bisphosphate  (chloroplast)
   Genes: ATJea_2G22150

6. ATP:D-fructose-6-phosphate 1-phosphotransferase (R00756_EXP_2), EC 2.7.1.11
   Adenosine 5-triphosphate + H+, proton + D-Fructose 6-phosphate + 0.226435 prot_G01333 → Adenosine 5-diphosphate + Fructose 1,6-bisphosphate  (chloroplast)
   Genes: ATJea_5G60350

7. pyruvate:pyruvate acetaldehydetransferase (decarboxylating); (R00006), EC 2.2.1.6
   2 Pyruvate + H+, proton + 1.04377 prot_G00663 → 2-Acetolactate + CO2, carbon dioxide  (chloroplast)
   Genes: ATJea_3G44230

8. 2-phospho-D-glycerate hydro-lyase (phosphoenolpyruvate-forming) (reversible) (R00658_REV), EC 4.2.1.11
   H2O, water + Phosphoenolpyruvate + 0.349452 prot_G00208 → 2-Phosphoglycerate  (chloroplast)
   Genes: ATJea_1G66370

9. 2-phospho-D-glycerate hydro-lyase (phosphoenolpyruvate-forming) (R00658), EC 4.2.1.11
   2-Phosphoglycerate + 0.0517645 prot_G00208 → H2O, water + Phosphoenolpyruvate  (chloroplast)
   Genes: ATJea_1G66370

10. acetaldehyde:NAD+ oxidoreductase (R00710), EC 1.2.1.3, 1.2.1.5
   H2O, water + Acetaldehyde + NAD+ + 0.0696447 prot_Q8W033 → Acetate + NADH + 2 H+, proton  (chloroplast)
   Genes: At4g34240
   Note: Imported from aragem model, gpr from Uniprot

11. alpha-D-Glucose 1-phosphate 1,6-phosphomutase (R00959), EC 5.4.2.2
   2 H+, proton + Glucose 1-phosphate + 0.11664 prot_G01317 → alpha-D-Glucose 6-phosphate  (chloroplast)
   Genes: ATJea_5G50700

12. alpha-D-Glucose 1-phosphate 1,6-phosphomutase (reversible) (R00959_REV), EC 5.4.2.2
   alpha-D-Glucose 6-phosphate + 0.0395638 prot_G01317 → 2 H+, proton + Glucose 1-phosphate  (chloroplast)
   Genes: ATJea_5G50700

13. acetaldehyde:NADP+ oxidoreductase (R00711), EC 1.2.1.4, 1.2.1.5
   H2O, water + NADP+ + Acetaldehyde + 0.448082 prot_standard → Acetate + NADPH + 2 H+, proton  (chloroplast)
   Note: Imported from aragem model, gpr from Uniprot

14. D-glyceraldehyde 3-phosphate:NADP+ oxidoreductase (R01058), EC 1.2.1.9, 1.2.1.90
   H2O, water + NADP+ + Glyceraldehyde 3-phosphate + 0.448082 prot_standard → NADPH + 2 H+, proton + 3-Phosphoglycerate  (chloroplast)
   Note: Imported from aragem model, gpr from Uniprot

15. D-phosphoglycerate 2,3-phosphomutase (reversible) (R01518_REV_EXP_1), EC 5.4.2.11, 5.4.2.12
   3-Phosphoglycerate + 0.0164119 prot_G00327 → 2-Phosphoglycerate  (chloroplast)
   Genes: ATJea_1G30580

16. D-phosphoglycerate 2,3-phosphomutase (R01518_EXP_1), EC 5.4.2.11, 5.4.2.12
   2-Phosphoglycerate + 0.00271823 prot_G00327 → 3-Phosphoglycerate  (chloroplast)
   Genes: ATJea_1G30580

17. D-phosphoglycerate 2,3-phosphomutase (reversible) (R01518_REV_EXP_2), EC 5.4.2.11, 5.4.2.12
   3-Phosphoglycerate + 0.0163726 prot_G00315 → 2-Phosphoglycerate  (chloroplast)
   Genes: ATJea_1G70230

18. D-phosphoglycerate 2,3-phosphomutase (R01518_EXP_2), EC 5.4.2.11, 5.4.2.12
   2-Phosphoglycerate + 0.00271172 prot_G00315 → 3-Phosphoglycerate  (chloroplast)
   Genes: ATJea_1G70230

19. D-glyceraldehyde-3-phosphate aldose-ketose-isomerase (R01015), EC 5.3.1.1
   Glyceraldehyde 3-phosphate + 0.00227585 prot_G00592 → glycerone phosphate  (chloroplast)
   Genes: ATJea_2G21000

20. D-glyceraldehyde-3-phosphate aldose-ketose-isomerase (reversible) (R01015_REV), EC 5.3.1.1
   glycerone phosphate + 0.00710571 prot_G00592 → Glyceraldehyde 3-phosphate  (chloroplast)
   Genes: ATJea_2G21000

21. D-glucose 1-epimerase (R01602), EC 5.1.3.3
   alpha-D-Glucose + 0.448082 prot_standard → beta-D-Glucose  (chloroplast)
   Note: Evidence and GPR from Uniprot or BRENDA

22. D-glucose 1-epimerase (reversible) (R01602_REV), EC 5.1.3.3
   beta-D-Glucose + 0.448082 prot_standard → alpha-D-Glucose  (chloroplast)
   Note: Evidence and GPR from Uniprot or BRENDA